One carbon pool by folate - Agrobacterium tumefaciens Ach5
KEGG pathway atf00670
Organism: Agrobacterium tumefaciens Ach5 (Prokaryotes > Bacteria > Alphaproteobacteria > Agrobacterium)
Genes are placed on KEGG's reference pathway by orthology. The organism may not use every step.
Class: Metabolism > Metabolism of cofactors and vitamins

[C1-unit interconversion, prokaryotes (module M00140, partly present)]
(1) Tetrahydrofolate <=> 5,10-Methylenetetrahydrofolate. 5,10-Methylenetetrahydrofolate + Glycine + H2O <=> Tetrahydrofolate + L-Serine (R00945, EC 2.1.2.1). Catalysed by glycine hydroxymethyltransferase: Ach5_40930, Ach5_10800.
(2) 5,10-Methylenetetrahydrofolate <=> 5,10-Methenyltetrahydrofolate. 5,10-Methylenetetrahydrofolate + NADP+ <=> 5,10-Methenyltetrahydrofolate + NADPH (R01220, EC 1.5.1.5). Catalysed by methylenetetrahydrofolate dehydrogenase (NADP+) / methenyltetrahydrofolate cyclohydrolase: folD (Ach5_05130).
(3) 5,10-Methenyltetrahydrofolate <=> 10-Formyltetrahydrofolate. 5,10-Methenyltetrahydrofolate + H2O <=> 10-Formyltetrahydrofolate + H+ (R01655, EC 3.5.4.9). Catalysed by methylenetetrahydrofolate dehydrogenase (NADP+) / methenyltetrahydrofolate cyclohydrolase: folD.
(4) 10-Formyltetrahydrofolate <=> Tetrahydrofolate. Reaction R00943. No gene is listed for this step.

[Further reactions]
* 5-Methyltetrahydrofolate <=> Tetrahydrofolate. 5-Methyltetrahydrofolate + L-Homocysteine <=> Tetrahydrofolate + L-Methionine (R00946, EC 2.1.1.13). Catalysed by 5-methyltetrahydrofolate--homocysteine methyltransferase: metH (Ach5_20370).
* Tetrahydrofolate <=> 5,10-Methylenetetrahydrofolate. [Protein]-S8-aminomethyldihydrolipoyllysine + Tetrahydrofolate <=> Dihydrolipoylprotein + 5,10-Methylenetetrahydrofolate + Ammonia (R04125, EC 2.1.2.10). Catalysed by glycine cleavage system T protein (aminomethyltransferase): gcvT (Ach5_13300).
* 5,10-Methylenetetrahydrofolate <=> Dihydrofolate. dUMP + 5,10-Methylenetetrahydrofolate <=> Dihydrofolate + dTMP (R02101, EC 2.1.1.45). Catalysed by thymidylate synthase: thyA (Ach5_19340).
* Dihydrofolate <=> Tetrahydrofolate. Tetrahydrofolate + NAD+ <=> Dihydrofolate + NADH + H+ (R00936, EC 1.5.1.3). Catalysed by dihydrofolate reductase: folA (Ach5_19330).
* Dihydrofolate <=> Tetrahydrofolate. Tetrahydrofolate + NADP+ <=> Dihydrofolate + NADPH + H+ (R00939, EC 1.5.1.3). Catalysed by dihydrofolate reductase: folA.
* 5,10-Methylenetetrahydrofolate => 5-Methyltetrahydrofolate. 5-Methyltetrahydrofolate + NAD+ <=> 5,10-Methylenetetrahydrofolate + NADH + H+ (R07168, EC 1.5.1.54). Catalysed by methylenetetrahydrofolate reductase (NADH): metF (Ach5_16910), metF (Ach5_20080).
* 5,10-Methenyltetrahydrofolate => Folinic acid. Folinic acid <=> 5,10-Methenyltetrahydrofolate + H2O (R02300, EC 2.1.2.10). Catalysed by glycine cleavage system T protein (aminomethyltransferase): gcvT.
* Folinic acid => 5,10-Methenyltetrahydrofolate. ATP + Folinic acid + H+ <=> ADP + Orthophosphate + 5,10-Methenyltetrahydrofolate (R02301, EC 6.3.3.2). Catalysed by 5-formyltetrahydrofolate cyclo-ligase: Ach5_35210.
* 5,10-Methenyltetrahydrofolate => Tetrahydrofolate. 5'-Phosphoribosylglycinamide + 5,10-Methenyltetrahydrofolate + H2O <=> 5'-Phosphoribosyl-N-formylglycinamide + Tetrahydrofolate (R04326, EC 2.1.2.2). Catalysed by phosphoribosylglycinamide formyltransferase 1: purN (Ach5_10530).
* 10-Formyltetrahydrofolate => Tetrahydrofolate. 10-Formyltetrahydrofolate + H2O <=> Formate + Tetrahydrofolate (R00944, EC 3.5.1.10). Catalysed by formyltetrahydrofolate deformylase: purU (Ach5_40940), Ach5_23320, Ach5_36140.
* 10-Formyltetrahydrofolate => Tetrahydrofolate. L-Methionyl-tRNA + 10-Formyltetrahydrofolate <=> Tetrahydrofolate + N-Formylmethionyl-tRNA (R03940, EC 2.1.2.9). Catalysed by methionyl-tRNA formyltransferase: fmt (Ach5_03420).
* 10-Formyltetrahydrofolate <=> Tetrahydrofolate. 10-Formyltetrahydrofolate + 5'-Phosphoribosylglycinamide <=> Tetrahydrofolate + 5'-Phosphoribosyl-N-formylglycinamide (R04325, EC 2.1.2.2). Catalysed by phosphoribosylglycinamide formyltransferase 1: purN.
* 10-Formyltetrahydrofolate <=> Tetrahydrofolate. 10-Formyltetrahydrofolate + 1-(5'-Phosphoribosyl)-5-amino-4-imidazolecarboxamide <=> Tetrahydrofolate + 1-(5'-Phosphoribosyl)-5-formamido-4-imidazolecarboxamide (R04560, EC 2.1.2.3). Catalysed by phosphoribosylaminoimidazolecarboxamide formyltransferase / IMP cyclohydrolase: purH (Ach5_27060).
* Folate => Tetrahydrofolate. Tetrahydrofolate + 2 NAD+ <=> Folate + 2 NADH + 2 H+ (R00937, EC 1.5.1.3). Catalysed by dihydrofolate reductase: folA.
* Folate => Tetrahydrofolate. Tetrahydrofolate + 2 NADP+ <=> Folate + 2 NADPH + 2 H+ (R00940, EC 1.5.1.3). Catalysed by dihydrofolate reductase: folA.
* Folate <=> Dihydrofolate. Dihydrofolate + NAD+ <=> Folate + NADH + H+ (R02235, EC 1.5.1.3). Catalysed by dihydrofolate reductase: folA.
* Folate <=> Dihydrofolate. Dihydrofolate + NADP+ <=> Folate + NADPH + H+ (R02236, EC 1.5.1.3). Catalysed by dihydrofolate reductase: folA.

[Modules complete in this genome]
* Tetrahydrofolate biosynthesis, GTP => THF (M00126)
* Betaine biosynthesis, choline => betaine (M00555)
* Glycine cleavage system (M00621)
